A KEGG organism pathway
Organism: Moraxella sp. K23 (Prokaryotes > Bacteria > other Gammaproteobacteria > Moraxella)
Derived from the reference map by orthology, which does not show that the pathway is active here.
Only part of this genome's gene assignments is listed here.

Genes
* mnmA (MOXK23_08780): tRNA-uridine 2-sulfurtransferase [K00566; EC 2.8.1.13]
* thiS (MOXK23_04910): sulfur carrier protein [K03154]
* MOXK23_01130: molybdenum cofactor biosynthesis protein MoaE [K03635; EC 2.8.1.12]
* moaC (MOXK23_01110): cyclic pyranopterin monophosphate synthase [K03637; EC 4.6.1.17]
* moaB (MOXK23_15290): molybdopterin adenylyltransferase [K03638; EC 2.7.7.75]
* moaA (MOXK23_01100): GTP 3',8-cyclase [K03639; EC 4.1.99.22]
* tusD (MOXK23_11860): tRNA 2-thiouridine synthesizing protein D [K07235; EC 2.8.1.-]

This pathway is Sulfur relay system - Moraxella sp. K23.
KEGG pathway morx04122
Class: Genetic Information Processing > Folding, sorting and degradation
